# Metabolic pathways - Xenorhabdus nematophila AN6/1 (part 3 of 8)
KEGG pathway xnm01100
Organism: Xenorhabdus nematophila AN6/1 (Prokaryotes > Bacteria > Enterobacteria > Xenorhabdus)
Derived from the reference map by orthology, which does not show that the pathway is active here.

[Methionine biosynthesis, aspartate => homoserine => methionine (module M00017, complete in this genome)]
3) L-Aspartate 4-semialdehyde <=> L-Homoserine. L-Homoserine + NAD+ <=> L-Aspartate 4-semialdehyde + NADH + H+ (R01773, EC 1.1.1.3). Catalysed by bifunctional aspartokinase / homoserine dehydrogenase 1: thrA; bifunctional aspartokinase / homoserine dehydrogenase 2: metL. Alternatively: L-Homoserine + NADP+ <=> L-Aspartate 4-semialdehyde + NADPH + H+ (R01775, EC 1.1.1.3). Catalysed by bifunctional aspartokinase / homoserine dehydrogenase 1: thrA; bifunctional aspartokinase / homoserine dehydrogenase 2: metL.
4) L-Homoserine <=> O-Succinyl-L-homoserine. Succinyl-CoA + L-Homoserine <=> CoA + O-Succinyl-L-homoserine (R01777, EC 2.3.1.46). Catalysed by homoserine O-succinyltransferase/O-acetyltransferase: metA (XNC2_3826).
5) O-Succinyl-L-homoserine <=> L-Cystathionine. O-Succinyl-L-homoserine + L-Cysteine <=> L-Cystathionine + Succinate (R03260, EC 2.5.1.48). Catalysed by cystathionine gamma-synthase: metB (XNC2_0229).
6) From the product of step 3: L-Homoserine <=> O-Phospho-L-homoserine. ATP + L-Homoserine <=> ADP + O-Phospho-L-homoserine (R01771, EC 2.7.1.39). Catalysed by homoserine kinase: thrB (XNC2_0684).
7) O-Phospho-L-homoserine <=> L-Cystathionine. Reaction R13363. No gene is listed for this step.
8) L-Cystathionine <=> L-Homocysteine. L-Cystathionine + H2O <=> L-Homocysteine + Ammonia + Pyruvate (R01286, EC 4.4.1.13). Catalysed by cysteine-S-conjugate beta-lyase: metC (XNC2_3617).
9) L-Homocysteine <=> L-Methionine. 5-Methyltetrahydropteroyltri-L-glutamate + L-Homocysteine <=> Tetrahydropteroyltri-L-glutamate + L-Methionine (R04405, EC 2.1.1.14). Catalysed by 5-methyltetrahydropteroyltriglutamate--homocysteine methyltransferase: metE (XNC2_3746).

[Phenylacetate degradation, phenylaxetate => acetyl-CoA/succinyl-CoA (module M00878, complete in this genome)]
1) Phenylacetic acid <=> Phenylacetyl-CoA. ATP + Phenylacetic acid + CoA <=> AMP + Diphosphate + Phenylacetyl-CoA (R02539, EC 6.2.1.30). Catalysed by phenylacetate-CoA ligase: paaK (XNC2_4468).
2) Phenylacetyl-CoA <=> 2-(1,2-Epoxy-1,2-dihydrophenyl)acetyl-CoA. Phenylacetyl-CoA + Oxygen + NADPH + H+ <=> 2-(1,2-Epoxy-1,2-dihydrophenyl)acetyl-CoA + H2O + NADP+ (R09838, EC 1.14.13.149). Catalysed by ring-1,2-phenylacetyl-CoA epoxidase subunit PaaA: paaA (XNC2_4458); ring-1,2-phenylacetyl-CoA epoxidase subunit PaaB: paaB (XNC2_4459); ring-1,2-phenylacetyl-CoA epoxidase subunit PaaC: paaC (XNC2_4460); ring-1,2-phenylacetyl-CoA epoxidase subunit PaaD: paaD (XNC2_4461); ring-1,2-phenylacetyl-CoA epoxidase subunit PaaE: paaE (XNC2_4462).
3) 2-(1,2-Epoxy-1,2-dihydrophenyl)acetyl-CoA <=> 2-Oxepin-2(3H)-ylideneacetyl-CoA (R09837, EC 5.3.3.18). Catalysed by 2-(1,2-epoxy-1,2-dihydrophenyl)acetyl-CoA isomerase: paaG (XNC2_4464).
4) 2-Oxepin-2(3H)-ylideneacetyl-CoA <=> 3-Oxo-5,6-dehydrosuberyl-CoA semialdehyde. 2-Oxepin-2(3H)-ylideneacetyl-CoA + H2O <=> 3-Oxo-5,6-dehydrosuberyl-CoA semialdehyde (R09836, EC 3.3.2.12). Catalysed by oxepin-CoA hydrolase / 3-oxo-5,6-dehydrosuberyl-CoA semialdehyde dehydrogenase: maoC (XNC2_4456).
5) 3-Oxo-5,6-dehydrosuberyl-CoA semialdehyde <=> 3-Oxo-5,6-dehydrosuberyl-CoA. 3-Oxo-5,6-dehydrosuberyl-CoA semialdehyde + NADP+ + H2O <=> 3-Oxo-5,6-dehydrosuberyl-CoA + NADPH + H+ (R09820, EC 1.2.1.91). Catalysed by oxepin-CoA hydrolase / 3-oxo-5,6-dehydrosuberyl-CoA semialdehyde dehydrogenase: maoC.
6) 3-Oxo-5,6-dehydrosuberyl-CoA <=> 5-Carboxy-2-pentenoyl-CoA. 3-Oxo-5,6-dehydrosuberyl-CoA + CoA <=> 5-Carboxy-2-pentenoyl-CoA + Acetyl-CoA (R09839, EC 2.3.1.223). Catalysed by 3-oxo-5,6-didehydrosuberyl-CoA/3-oxoadipyl-CoA thiolase: paaJ (XNC2_4467); 2-(1,2-epoxy-1,2-dihydrophenyl)acetyl-CoA isomerase: paaG.
7) 5-Carboxy-2-pentenoyl-CoA <=> (3S)-3-Hydroxyadipyl-CoA. 5-Carboxy-2-pentenoyl-CoA + H2O <=> (3S)-3-Hydroxyadipyl-CoA (R06942, EC 4.2.1.17). Catalysed by enoyl-CoA hydratase: paaF; 3-hydroxyacyl-CoA dehydrogenase / enoyl-CoA hydratase / 3-hydroxybutyryl-CoA epimerase: fadJ; 3-hydroxyacyl-CoA dehydrogenase / enoyl-CoA hydratase / 3-hydroxybutyryl-CoA epimerase / enoyl-CoA isomerase: fadB.
8) (3S)-3-Hydroxyadipyl-CoA <=> 3-Oxoadipyl-CoA. (3S)-3-Hydroxyadipyl-CoA + NAD+ <=> 3-Oxoadipyl-CoA + NADH + H+ (R06941, EC 1.1.1.157, 1.1.1.35). Catalysed by 3-hydroxybutyryl-CoA dehydrogenase: xcnB (XNC2_1660), paaH (XNC2_4465); 3-hydroxyacyl-CoA dehydrogenase / enoyl-CoA hydratase / 3-hydroxybutyryl-CoA epimerase: fadJ; 3-hydroxyacyl-CoA dehydrogenase / enoyl-CoA hydratase / 3-hydroxybutyryl-CoA epimerase / enoyl-CoA isomerase: fadB.
9) 3-Oxoadipyl-CoA <=> Succinyl-CoA. Succinyl-CoA + Acetyl-CoA <=> CoA + 3-Oxoadipyl-CoA (R00829, EC 2.3.1.16, 2.3.1.174). Catalysed by acetyl-CoA acyltransferase: fadI, fadA; 3-oxo-5,6-didehydrosuberyl-CoA/3-oxoadipyl-CoA thiolase: paaJ.

[Thiamine biosynthesis, prokaryotes, AIR (+ DXP/tyrosine) => TMP/TPP (module M00127, complete in this genome)]
1) Sulfur-carrier protein <=> Adenylyl-[sulfur-carrier protein]. Sulfur-carrier protein + ATP <=> Adenylyl-[sulfur-carrier protein] + Diphosphate (R07459, EC 2.7.7.73). Catalysed by sulfur carrier protein ThiS adenylyltransferase: thiF (XNC2_0571).
2) Adenylyl-[sulfur-carrier protein] <=> Thiocarboxy-[sulfur-carrier protein]. [Enzyme]-S-sulfanylcysteine + Adenylyl-[sulfur-carrier protein] + Reduced acceptor <=> AMP + Thiocarboxy-[sulfur-carrier protein] + [Enzyme]-cysteine + Acceptor (R07461, EC 2.8.1.4). Catalysed by tRNA uracil 4-sulfurtransferase: thiI (XNC2_0981).
3) New starting compound: L-Tyrosine <=> Iminoglycine. L-Tyrosine + S-Adenosyl-L-methionine + Reduced acceptor <=> Iminoglycine + 4-Cresol + 5'-Deoxyadenosine + L-Methionine + Acceptor (R10246, EC 4.1.99.19). Catalysed by 2-iminoacetate synthase: thiH (XNC2_0568).
4) 1-Deoxy-D-xylulose 5-phosphate + Iminoglycine + Thiocarboxy-[sulfur-carrier protein] <=> 2-[(2R,5Z)-2-Carboxy-4-methylthiazol-5(2H)-ylidene]ethyl phosphate. 1-Deoxy-D-xylulose 5-phosphate + Iminoglycine + Thiocarboxy-[sulfur-carrier protein] <=> 2-[(2R,5Z)-2-Carboxy-4-methylthiazol-5(2H)-ylidene]ethyl phosphate + Sulfur-carrier protein + 2 H2O (R10247, EC 2.8.1.10). Catalysed by thiazole synthase: thiG (XNC2_0569).
5) 2-[(2R,5Z)-2-Carboxy-4-methylthiazol-5(2H)-ylidene]ethyl phosphate <=> 2-(2-Carboxy-4-methylthiazol-5-yl)ethyl phosphate. Reaction R09977. No gene is listed for this step.
6) New starting compound: Aminoimidazole ribotide <=> 4-Amino-2-methyl-5-(phosphooxymethyl)pyrimidine. Aminoimidazole ribotide + S-Adenosyl-L-methionine <=> 4-Amino-2-methyl-5-(phosphooxymethyl)pyrimidine + 5'-Deoxyadenosine + L-Methionine + Formate + CO (R03472, EC 4.1.99.17). Catalysed by phosphomethylpyrimidine synthase: thiC (XNC2_0573).
7) 4-Amino-2-methyl-5-(phosphooxymethyl)pyrimidine <=> 4-Amino-5-hydroxymethyl-2-methylpyrimidine diphosphate. ATP + 4-Amino-2-methyl-5-(phosphooxymethyl)pyrimidine <=> ADP + 4-Amino-5-hydroxymethyl-2-methylpyrimidine diphosphate (R04509, EC 2.7.4.7). Catalysed by hydroxymethylpyrimidine/phosphomethylpyrimidine kinase: thiD (XNC2_2586).
8) 4-Amino-5-hydroxymethyl-2-methylpyrimidine diphosphate + 2-(2-Carboxy-4-methylthiazol-5-yl)ethyl phosphate <=> Thiamin monophosphate. 4-Amino-5-hydroxymethyl-2-methylpyrimidine diphosphate + 2-(2-Carboxy-4-methylthiazol-5-yl)ethyl phosphate <=> Thiamin monophosphate + Diphosphate + CO2 (R10712, EC 2.5.1.3). Catalysed by thiamine-phosphate pyrophosphorylase: thiE (XNC2_0572).
9) Thiamin monophosphate <=> Thiamin diphosphate. ATP + Thiamin monophosphate <=> ADP + Thiamin diphosphate (R00617, EC 2.7.4.16). Catalysed by thiamine-monophosphate kinase: thiL (XNC2_0756).

[Deoxyribonucleotide biosynthesis, ADP/GDP/CDP/UDP => dATP/dGTP/dCTP/dUTP (module M00053, complete in this genome)]
1) ADP <=> dADP. dADP + Thioredoxin disulfide + H2O <=> Thioredoxin + ADP (R02017, EC 1.17.4.1). Catalysed by ribonucleoside-diphosphate reductase alpha chain: nrdA (XNC2_2752); ribonucleoside-diphosphate reductase beta chain: nrdB (XNC2_2753).
2) dADP <=> dATP. ATP + dADP <=> ADP + dATP (R01137, EC 2.7.4.6). Catalysed by nucleoside-diphosphate kinase: ndk (XNC2_3187).
3) New starting compound: GDP <=> dGDP. dGDP + Thioredoxin disulfide + H2O <=> GDP + Thioredoxin (R02019, EC 1.17.4.1). Catalysed by ribonucleoside-diphosphate reductase alpha chain: nrdA; ribonucleoside-diphosphate reductase beta chain: nrdB.
4) dGDP <=> dGTP. ATP + dGDP <=> ADP + dGTP (R01857, EC 2.7.4.6). Catalysed by nucleoside-diphosphate kinase: ndk.
5) New starting compound: CDP <=> dCDP. dCDP + Thioredoxin disulfide + H2O <=> Thioredoxin + CDP (R02024, EC 1.17.4.1). Catalysed by ribonucleoside-diphosphate reductase alpha chain: nrdA; ribonucleoside-diphosphate reductase beta chain: nrdB.
6) dCDP <=> dCTP. ATP + dCDP <=> ADP + dCTP (R02326, EC 2.7.4.6). Catalysed by nucleoside-diphosphate kinase: ndk.
7) New starting compound: UDP <=> dUDP. dUDP + Thioredoxin disulfide + H2O <=> Thioredoxin + UDP (R02018, EC 1.17.4.1). Catalysed by ribonucleoside-diphosphate reductase alpha chain: nrdA; ribonucleoside-diphosphate reductase beta chain: nrdB.
8) dUDP <=> dUTP. ATP + dUDP <=> ADP + dUTP (R02331, EC 2.7.4.6). Catalysed by nucleoside-diphosphate kinase: ndk.

[Gluconeogenesis, oxaloacetate => fructose-6P (module M00003, complete in this genome)]
1) Oxaloacetate <=> Phosphoenolpyruvate. ATP + Oxaloacetate <=> ADP + Phosphoenolpyruvate + CO2 (R00341, EC 4.1.1.49). Catalysed by phosphoenolpyruvate carboxykinase (ATP): pck (XNC2_4438).
2) Phosphoenolpyruvate <=> 2-Phospho-D-glycerate. Reaction R00658 (eno), as in step 9 of module M00001.
3) 2-Phospho-D-glycerate <=> 3-Phospho-D-glycerate. Reaction R01518 (gpmA, ytjC), as in step 8 of module M00001.
4) 3-Phospho-D-glycerate <=> 3-Phospho-D-glyceroyl phosphate. Reaction R01512 (pgk), as in step 7 of module M00001.
5) 3-Phospho-D-glyceroyl phosphate <=> D-Glyceraldehyde 3-phosphate. Reaction R01061 (gapA), as in step 6 of module M00001.
6) D-Glyceraldehyde 3-phosphate <=> Glycerone phosphate. Reaction R01015 (tpiA), as in step 5 of module M00001.
7) Glycerone phosphate + D-Glyceraldehyde 3-phosphate <=> D-Fructose 1,6-bisphosphate. Reaction R01068 (fbaA, fbaB), as in step 4 of module M00001.
8) D-Fructose 1,6-bisphosphate <=> D-Fructose 6-phosphate. D-Fructose 1,6-bisphosphate + H2O <=> D-Fructose 6-phosphate + Orthophosphate (R00762, EC 3.1.3.11). Catalysed by fructose-1,6-bisphosphatase I: fbp (XNC2_0471).

[Siroheme biosynthesis, glutamyl-tRNA => siroheme (module M00846, complete in this genome)]
1) L-Glutamyl-tRNA(Glu) <=> (S)-4-Amino-5-oxopentanoate. Reaction R04109 (hemA), as in step 2 of module M00121.
2) (S)-4-Amino-5-oxopentanoate <=> 5-Aminolevulinate. Reaction R02272 (hemL), as in step 3 of module M00121.
3) 5-Aminolevulinate <=> Porphobilinogen. Reaction R00036 (hemB), as in step 4 of module M00121.
4) Porphobilinogen <=> Hydroxymethylbilane. Reaction R00084 (hemC), as in step 5 of module M00121.
5) Hydroxymethylbilane <=> Uroporphyrinogen III. Reaction R03165 (hemD), as in step 6 of module M00121.
6) Uroporphyrinogen III <=> Precorrin 2. 2 S-Adenosyl-L-methionine + Uroporphyrinogen III <=> 2 S-Adenosyl-L-homocysteine + Precorrin 2 (R03194, EC 2.1.1.107). Catalysed by uroporphyrin-III C-methyltransferase / precorrin-2 dehydrogenase / sirohydrochlorin ferrochelatase: cysG (XNC2_3711); uroporphyrin-III C-methyltransferase: XNC2_1126; uroporphyrin-III C-methyltransferase: hemX (XNC2_0396).
7) Precorrin 2 <=> Sirohydrochlorin. Precorrin 2 + NAD+ <=> Sirohydrochlorin + NADH + H+ (R03947, EC 1.3.1.76). Catalysed by uroporphyrin-III C-methyltransferase / precorrin-2 dehydrogenase / sirohydrochlorin ferrochelatase: cysG.
8) Sirohydrochlorin <=> Siroheme. Siroheme + 2 H+ <=> Fe2+ + Sirohydrochlorin (R02864, EC 4.99.1.4). Catalysed by uroporphyrin-III C-methyltransferase / precorrin-2 dehydrogenase / sirohydrochlorin ferrochelatase: cysG.

[PreQ1 biosynthesis, GTP => 7-Aminomethyl-7-deazaguanine (module M00988, complete in this genome)]
1) GTP <=> Formamidopyrimidine nucleoside triphosphate. Reaction R00428 (folE), as in step 1 of module M00126.
2) Formamidopyrimidine nucleoside triphosphate <=> 2,5-Diaminopyrimidine nucleoside triphosphate. Reaction R05046 (folE), as in step 2 of module M00126.
3) 2,5-Diaminopyrimidine nucleoside triphosphate <=> 2,5-Diamino-6-(5'-triphosphoryl-3',4'-trihydroxy-2'-oxopentyl)-amino-4-oxopyrimidine. Reaction R05048 (folE), as in step 3 of module M00126.
4) 2,5-Diamino-6-(5'-triphosphoryl-3',4'-trihydroxy-2'-oxopentyl)-amino-4-oxopyrimidine <=> 7,8-Dihydroneopterin 3'-triphosphate. Reaction R04639 (folE), as in step 4 of module M00126.
5) 7,8-Dihydroneopterin 3'-triphosphate <=> 6-Carboxy-5,6,7,8-tetrahydropterin. 7,8-Dihydroneopterin 3'-triphosphate + H2O <=> 6-Carboxy-5,6,7,8-tetrahydropterin + Acetaldehyde + Triphosphate (R09959, EC 4.1.2.50). Catalysed by 6-pyruvoyltetrahydropterin/6-carboxytetrahydropterin synthase: sscR (XNC2_3715).
6) 6-Carboxy-5,6,7,8-tetrahydropterin <=> 7-Carboxy-7-carbaguanine. 6-Carboxy-5,6,7,8-tetrahydropterin <=> 7-Carboxy-7-carbaguanine + Ammonia (R10002, EC 4.3.99.3). Catalysed by 7-carboxy-7-deazaguanine synthase: ygcF (XNC2_3716).
7) 7-Carboxy-7-carbaguanine <=> 7-Cyano-7-carbaguanine. 2 ATP + Ammonia + 7-Carboxy-7-carbaguanine <=> 2 AMP + 2 Diphosphate + 7-Cyano-7-carbaguanine (R09978, EC 6.3.4.20). Catalysed by 7-cyano-7-deazaguanine synthase: ybaX (XNC2_0957).
8) 7-Cyano-7-carbaguanine <=> 7-Aminomethyl-7-carbaguanine. 7-Aminomethyl-7-carbaguanine + 2 NADP+ <=> 7-Cyano-7-carbaguanine + 2 NADPH + 2 H+ (R07605, EC 1.7.1.13). Catalysed by 7-cyano-7-deazaguanine reductase: XNC2_3872.

[Shikimate pathway, phosphoenolpyruvate + erythrose-4P => chorismate (module M00022, complete in this genome)]
1) Phosphoenolpyruvate + D-Erythrose 4-phosphate <=> 2-Dehydro-3-deoxy-D-arabino-heptonate 7-phosphate. Phosphoenolpyruvate + D-Erythrose 4-phosphate + H2O <=> 2-Dehydro-3-deoxy-D-arabino-heptonate 7-phosphate + Orthophosphate (R01826, EC 2.5.1.54). Catalysed by 3-deoxy-7-phosphoheptulonate synthase: aroF (XNC2_1249), aroG (XNC2_1387).
2) 2-Dehydro-3-deoxy-D-arabino-heptonate 7-phosphate <=> 3-Dehydroquinate. 2-Dehydro-3-deoxy-D-arabino-heptonate 7-phosphate <=> 3-Dehydroquinate + Orthophosphate (R03083, EC 4.2.3.4). Catalysed by 3-dehydroquinate synthase: aroB (XNC2_0061).
3) 3-Dehydroquinate <=> 3-Dehydroshikimate. 3-Dehydroquinate <=> 3-Dehydroshikimate + H2O (R03084, EC 4.2.1.10). Catalysed by 3-dehydroquinate dehydratase II: aroQ (XNC2_0781).
4) 3-Dehydroshikimate <=> Shikimate. Shikimate + NADP+ <=> 3-Dehydroshikimate + NADPH + H+ (R02413, EC 1.1.1.25). Catalysed by shikimate dehydrogenase: aroE (XNC2_0350).
5) Shikimate <=> Shikimate 3-phosphate. ATP + Shikimate <=> ADP + Shikimate 3-phosphate (R02412, EC 2.7.1.71). Catalysed by shikimate kinase: aroK (XNC2_0062), aroL (XNC2_1232).
6) Shikimate 3-phosphate <=> 5-O-(1-Carboxyvinyl)-3-phosphoshikimate. Phosphoenolpyruvate + Shikimate 3-phosphate <=> Orthophosphate + 5-O-(1-Carboxyvinyl)-3-phosphoshikimate (R03460, EC 2.5.1.19). Catalysed by 3-phosphoshikimate 1-carboxyvinyltransferase: aroA (XNC2_1520), aroA (XNC2_3445).
7) 5-O-(1-Carboxyvinyl)-3-phosphoshikimate <=> Chorismate. 5-O-(1-Carboxyvinyl)-3-phosphoshikimate <=> Chorismate + Orthophosphate (R01714, EC 4.2.3.5). Catalysed by chorismate synthase: aroC (XNC2_3062).

[Pyridoxal phosphate biosynthesis, erythrose-4P => pyridoxal-P (module M00124, complete in this genome)]
1) D-Erythrose 4-phosphate <=> 4-Phospho-D-erythronate. D-Erythrose 4-phosphate + NAD+ + H2O <=> 4-Phospho-D-erythronate + NADH + H+ (R01825, EC 1.2.1.72). Catalysed by D-erythrose 4-phosphate dehydrogenase: epd (XNC2_2909).
2) 4-Phospho-D-erythronate <=> 2-Oxo-3-hydroxy-4-phosphobutanoate. 4-Phospho-D-erythronate + NAD+ <=> 2-Oxo-3-hydroxy-4-phosphobutanoate + NADH + H+ (R04210, EC 1.1.1.290). Catalysed by erythronate-4-phosphate dehydrogenase: pdxB (XNC2_3046).
3) 2-Oxo-3-hydroxy-4-phosphobutanoate <=> O-Phospho-4-hydroxy-L-threonine. O-Phospho-4-hydroxy-L-threonine + 2-Oxoglutarate <=> 2-Oxo-3-hydroxy-4-phosphobutanoate + L-Glutamate (R05085, EC 2.6.1.52). Catalysed by phosphoserine aminotransferase: serC (XNC2_1519).
4) O-Phospho-4-hydroxy-L-threonine <=> 2-Amino-3-oxo-4-phosphonooxybutyrate. O-Phospho-4-hydroxy-L-threonine + NAD+ <=> 2-Amino-3-oxo-4-phosphonooxybutyrate + NADH + H+ (R05681, EC 1.1.1.262). Catalysed by 4-hydroxythreonine-4-phosphate dehydrogenase: pdxA (XNC2_3916).
5) 2-Amino-3-oxo-4-phosphonooxybutyrate <=> 3-Amino-2-oxopropyl phosphate. 2-Amino-3-oxo-4-phosphonooxybutyrate <=> 3-Amino-2-oxopropyl phosphate + CO2 (R07406, EC 1.1.1.262). Catalysed by 4-hydroxythreonine-4-phosphate dehydrogenase: pdxA.
6) 3-Amino-2-oxopropyl phosphate <=> Pyridoxine phosphate. 3-Amino-2-oxopropyl phosphate + 1-Deoxy-D-xylulose 5-phosphate <=> Pyridoxine phosphate + Orthophosphate + 2 H2O (R05838, EC 2.6.99.2). Catalysed by pyridoxine 5-phosphate synthase: pdxJ (XNC2_3152).
7) Pyridoxine phosphate <=> Pyridoxal phosphate. Pyridoxine phosphate + Oxygen <=> Hydrogen peroxide + Pyridoxal phosphate (R00278, EC 1.4.3.5). Catalysed by pyridoxamine 5'-phosphate oxidase: XNC2_0688, pdxH (XNC2_1830).

[UDP-MurNAc biosynthesis, Fru-6P => UDP-MurNAc (module M00995, complete in this genome)]
1) D-Fructose 6-phosphate <=> D-Glucosamine 6-phosphate. L-Glutamine + D-Fructose 6-phosphate <=> L-Glutamate + D-Glucosamine 6-phosphate (R00768, EC 2.6.1.16). Catalysed by glutamine---fructose-6-phosphate transaminase (isomerizing): glmS (XNC2_0021).
2) D-Glucosamine 6-phosphate <=> alpha-D-Glucosamine 1-phosphate. alpha-D-Glucosamine 1-phosphate <=> D-Glucosamine 6-phosphate (R02060, EC 5.4.2.10). Catalysed by phosphoglucosamine mutase: glmM (XNC2_0488).
3) alpha-D-Glucosamine 1-phosphate <=> N-Acetyl-alpha-D-glucosamine 1-phosphate. Acetyl-CoA + alpha-D-Glucosamine 1-phosphate <=> CoA + N-Acetyl-alpha-D-glucosamine 1-phosphate (R05332, EC 2.3.1.157). Catalysed by bifunctional UDP-N-acetylglucosamine pyrophosphorylase / glucosamine-1-phosphate N-acetyltransferase: glmU (XNC2_0022).
4) N-Acetyl-alpha-D-glucosamine 1-phosphate <=> UDP-N-acetyl-alpha-D-glucosamine. UTP + N-Acetyl-alpha-D-glucosamine 1-phosphate <=> Diphosphate + UDP-N-acetyl-alpha-D-glucosamine (R00416, EC 2.7.7.23). Catalysed by bifunctional UDP-N-acetylglucosamine pyrophosphorylase / glucosamine-1-phosphate N-acetyltransferase: glmU.
5) UDP-N-acetyl-alpha-D-glucosamine <=> UDP-N-acetyl-3-(1-carboxyvinyl)-D-glucosamine. Phosphoenolpyruvate + UDP-N-acetyl-alpha-D-glucosamine <=> UDP-N-acetyl-3-(1-carboxyvinyl)-D-glucosamine + Orthophosphate (R00660, EC 2.5.1.7). Catalysed by UDP-N-acetylglucosamine 1-carboxyvinyltransferase: murA (XNC2_4037).
6) UDP-N-acetyl-3-(1-carboxyvinyl)-D-glucosamine <=> UDP-N-acetylmuramate. UDP-N-acetylmuramate + NAD+ <=> UDP-N-acetyl-3-(1-carboxyvinyl)-D-glucosamine + NADH + H+ (R03191, EC 1.3.1.98). Catalysed by UDP-N-acetylmuramate dehydrogenase: murB (XNC2_0286). Alternatively: UDP-N-acetylmuramate + NADP+ <=> UDP-N-acetyl-3-(1-carboxyvinyl)-D-glucosamine + NADPH + H+ (R03192, EC 1.3.1.98). Catalysed by UDP-N-acetylmuramate dehydrogenase: murB.

[Methylcitrate cycle (module M00982, complete in this genome)]
1) Oxaloacetate + Propanoyl-CoA <=> 2-Methylcitrate. 2-Methylcitrate + CoA <=> Propanoyl-CoA + Oxaloacetate + H2O (R00931, EC 2.3.3.5). Catalysed by 2-methylcitrate synthase: prpC.
2) 2-Methylcitrate <=> 2-Methyl-trans-aconitate. Reaction R11263. No gene is listed for this step.
3) 2-Methyl-trans-aconitate <=> (Z)-But-2-ene-1,2,3-tricarboxylate. Reaction R11264. No gene is listed for this step.
* Alternative to steps 2-3: 2-Methylcitrate <=> (Z)-But-2-ene-1,2,3-tricarboxylate. 2-Methylcitrate <=> (Z)-But-2-ene-1,2,3-tricarboxylate + H2O (R04424, EC 4.2.1.79). Catalysed by 2-methylcitrate dehydratase: prpD (XNC2_1204).
4) (Z)-But-2-ene-1,2,3-tricarboxylate <=> (2S,3R)-3-Hydroxybutane-1,2,3-tricarboxylate. (2S,3R)-3-Hydroxybutane-1,2,3-tricarboxylate <=> (Z)-But-2-ene-1,2,3-tricarboxylate + H2O (R04425, EC 4.2.1.99). Catalysed by aconitate hydratase 2 / 2-methylisocitrate dehydratase: acnB; aconitate hydratase A / 2-methylisocitrate dehydratase: acnA.
5) (2S,3R)-3-Hydroxybutane-1,2,3-tricarboxylate <=> Succinate. (2S,3R)-3-Hydroxybutane-1,2,3-tricarboxylate <=> Pyruvate + Succinate (R00409, EC 4.1.3.30). Catalysed by isocitrate/methylisocitrate lyase: aceA (XNC2_3803); methylisocitrate lyase: prpB (XNC2_1206).
6) Succinate <=> Fumarate. Reaction R02164 (sdhA, sdhB, sdhC, sdhD, frdA, frdB, frdC, frdD), as in step 8 of module M00009.
7) Fumarate <=> (S)-Malate. Reaction R01082 (fumC), as in step 9 of module M00009.
8) (S)-Malate <=> Oxaloacetate. Reaction R00342 (mdh), as in step 10 of module M00009.

[De novo pyrimidine biosynthesis, glutamine (+ PRPP) => UMP (module M00051, complete in this genome)]
1) L-Glutamine <=> Carbamoyl phosphate. 2 ATP + L-Glutamine + HCO3- + H2O <=> 2 ADP + Orthophosphate + L-Glutamate + Carbamoyl phosphate (R00575, EC 6.3.5.5). Catalysed by carbamoyl-phosphate synthase large subunit: carB (XNC2_3651); carbamoyl-phosphate synthase small subunit: carA (XNC2_3650).
2) Carbamoyl phosphate <=> N-Carbamoyl-L-aspartate. Carbamoyl phosphate + L-Aspartate <=> Orthophosphate + N-Carbamoyl-L-aspartate (R01397, EC 2.1.3.2). Catalysed by aspartate carbamoyltransferase catalytic subunit: pyrB (XNC2_0524); aspartate carbamoyltransferase regulatory subunit: pyrI (XNC2_0513).
3) N-Carbamoyl-L-aspartate <=> (S)-Dihydroorotate. (S)-Dihydroorotate + H2O <=> N-Carbamoyl-L-aspartate (R01993, EC 3.5.2.3). Catalysed by dihydroorotase: pyrC (XNC2_1587).
4) (S)-Dihydroorotate <=> Orotate. (S)-Dihydroorotate + Quinone <=> Orotate + Hydroquinone (R01868, EC 1.3.5.2). Catalysed by dihydroorotate dehydrogenase: pyrD (XNC2_1546).
5) Orotate + 5-Phospho-alpha-D-ribose 1-diphosphate <=> Orotidine 5'-phosphate. Orotidine 5'-phosphate + Diphosphate <=> Orotate + 5-Phospho-alpha-D-ribose 1-diphosphate (R01870, EC 2.4.2.10). Catalysed by orotate phosphoribosyltransferase: pyrE (XNC2_0183).
6) Orotidine 5'-phosphate <=> UMP. Orotidine 5'-phosphate <=> UMP + CO2 (R00965, EC 4.1.1.23). Catalysed by orotidine-5'-phosphate decarboxylase: pyrF (XNC2_2317).

[Glyoxylate cycle (module M00012, complete in this genome)]
1) Acetyl-CoA + Oxaloacetate <=> Citrate. Reaction R00351 (gltA, prpC), as in step 1 of module M00009.
2) Citrate <=> cis-Aconitate. Reaction R01325 (acnA, acnB), as in step 2 of module M00009.
3) cis-Aconitate <=> Isocitrate. Reaction R01900 (acnA, acnB), as in step 2 of module M00009.
4) Isocitrate <=> Glyoxylate. Isocitrate <=> Succinate + Glyoxylate (R00479, EC 4.1.3.1). Catalysed by isocitrate/methylisocitrate lyase: aceA.
5) Acetyl-CoA + Glyoxylate <=> (S)-Malate. (S)-Malate + CoA <=> Acetyl-CoA + H2O + Glyoxylate (R00472, EC 2.3.3.9). Catalysed by malate synthase: aceB (XNC2_3804).
6) (S)-Malate <=> Oxaloacetate. Reaction R00342 (mdh), as in step 10 of module M00009.

[Und-P-alpha-L-Ara4N biosynthesis, UDP-Glc => UDP-L-Ara4FN => Und-P-alpha-L-Ara4N (module M00761, complete in this genome)]
1) UDP-glucose <=> UDP-glucuronate. UDP-glucose + H2O + 2 NAD+ <=> UDP-glucuronate + 2 NADH + 2 H+ (R00286, EC 1.1.1.22). Catalysed by UDPglucose 6-dehydrogenase: XNC2_2392.
2) UDP-glucuronate <=> UDP-L-Ara4O. UDP-glucuronate + NAD+ <=> UDP-L-Ara4O + CO2 + NADH + H+ (R07658, EC 1.1.1.305). Catalysed by UDP-4-amino-4-deoxy-L-arabinose formyltransferase / UDP-glucuronic acid dehydrogenase (UDP-4-keto-hexauronic acid decarboxylating): pbgP (XNC2_1782).
3) UDP-L-Ara4O <=> UDP-L-Ara4N. UDP-L-Ara4O + L-Glutamate <=> UDP-L-Ara4N + 2-Oxoglutarate (R07659, EC 2.6.1.87). Catalysed by UDP-4-amino-4-deoxy-L-arabinose-oxoglutarate aminotransferase: pgbP (XNC2_1780).
4) UDP-L-Ara4N <=> UDP-L-Ara4FN. 10-Formyltetrahydrofolate + UDP-L-Ara4N <=> Tetrahydrofolate + UDP-L-Ara4FN (R07660, EC 2.1.2.13). Catalysed by UDP-4-amino-4-deoxy-L-arabinose formyltransferase / UDP-glucuronic acid dehydrogenase (UDP-4-keto-hexauronic acid decarboxylating): pbgP.
5) UDP-L-Ara4FN <=> Undecaprenyl phosphate alpha-L-Ara4FN. UDP-L-Ara4FN + di-trans,poly-cis-Undecaprenyl phosphate <=> Undecaprenyl phosphate alpha-L-Ara4FN + UDP (R07661, EC 2.4.2.53). Catalysed by undecaprenyl-phosphate 4-deoxy-4-formamido-L-arabinose transferase: pbgP (XNC2_1781).
6) Undecaprenyl phosphate alpha-L-Ara4FN <=> Undecaprenyl phosphate alpha-L-Ara4N. Undecaprenyl phosphate alpha-L-Ara4FN + H2O <=> Undecaprenyl phosphate alpha-L-Ara4N + Formate (R07662, EC 3.5.1.-). Catalysed by undecaprenyl phosphate-alpha-L-ara4FN deformylase: pbgP (XNC2_1783).

[Pyrimidine deoxyribonucleotide biosynthesis, UDP => dTTP (module M00938, complete in this genome)]
1) UDP <=> dUDP. Reaction R02018 (nrdA, nrdB), as in step 7 of module M00053.
2) dUDP <=> dUTP. Reaction R02331 (ndk), as in step 8 of module M00053.
3) dUTP <=> dUMP. dUTP + H2O <=> dUMP + Diphosphate (R02100, EC 3.6.1.23). Catalysed by dUTP diphosphatase: dut (XNC2_0181).
4) dUMP <=> dTMP. dUMP + 5,10-Methylenetetrahydrofolate <=> Dihydrofolate + dTMP (R02101, EC 2.1.1.45). Catalysed by thymidylate synthase: thyA (XNC2_3901).
5) dTMP <=> dTDP. ATP + dTMP <=> ADP + dTDP (R02094, EC 2.7.4.9). Catalysed by dTMP kinase: tmk (XNC2_2628).
6) dTDP <=> dTTP. ATP + dTDP <=> ADP + dTTP (R02093, EC 2.7.4.6). Catalysed by nucleoside-diphosphate kinase: ndk.

[Ornithine biosynthesis, glutamate => ornithine (module M00028, complete in this genome)]
1) L-Glutamate <=> N-Acetyl-L-glutamate. Acetyl-CoA + L-Glutamate <=> CoA + N-Acetyl-L-glutamate (R00259, EC 2.3.1.1). Catalysed by amino-acid N-acetyltransferase: argA (XNC2_3888).
2) N-Acetyl-L-glutamate <=> N-Acetyl-L-glutamate 5-phosphate. ATP + N-Acetyl-L-glutamate <=> ADP + N-Acetyl-L-glutamate 5-phosphate (R02649, EC 2.7.2.8). Catalysed by acetylglutamate kinase: argB (XNC2_0269).
3) N-Acetyl-L-glutamate 5-phosphate <=> N-Acetyl-L-glutamate 5-semialdehyde. N-Acetyl-L-glutamate 5-semialdehyde + Orthophosphate + NADP+ <=> N-Acetyl-L-glutamate 5-phosphate + NADPH + H+ (R03443, EC 1.2.1.38). Catalysed by N-acetyl-gamma-glutamyl-phosphate reductase: argC (XNC2_0268).
4) N-Acetyl-L-glutamate 5-semialdehyde <=> N-Acetylornithine. N-Acetylornithine + 2-Oxoglutarate <=> N-Acetyl-L-glutamate 5-semialdehyde + L-Glutamate (R02283, EC 2.6.1.11). Catalysed by acetylornithine/N-succinyldiaminopimelate aminotransferase: argD.
5) N-Acetylornithine <=> L-Ornithine. N-Acetylornithine + H2O <=> Acetate + L-Ornithine (R00669, EC 3.5.1.16). Catalysed by acetylornithine deacetylase: argE (XNC2_0267).

[Guanine ribonucleotide biosynthesis, IMP => GDP,GTP (module M00050, complete in this genome)]
1) IMP <=> Xanthosine 5'-phosphate. IMP + NAD+ + H2O <=> Xanthosine 5'-phosphate + NADH + H+ (R01130, EC 1.1.1.205). Catalysed by IMP dehydrogenase: guaB (XNC2_1895).
2) Xanthosine 5'-phosphate <=> GMP. ATP + Xanthosine 5'-phosphate + Ammonia <=> AMP + Diphosphate + GMP (R01230, EC 6.3.5.2). Catalysed by GMP synthase (glutamine-hydrolysing): guaA (XNC2_1894), XNC2_2209. Alternatively: ATP + Xanthosine 5'-phosphate + L-Glutamine + H2O <=> AMP + Diphosphate + GMP + L-Glutamate (R01231, EC 6.3.5.2). Catalysed by GMP synthase (glutamine-hydrolysing): guaA, XNC2_2209.
3) GMP <=> GDP. ATP + GMP <=> ADP + GDP (R00332, EC 2.7.4.8). Catalysed by guanylate kinase: gmk (XNC2_4359).
4) GDP <=> GTP. ATP + GDP <=> ADP + GTP (R00330, EC 2.7.4.6). Catalysed by nucleoside-diphosphate kinase: ndk.

[Pyrimidine ribonucleotide biosynthesis, UMP => UDP/UTP,CDP/CTP (module M00052, complete in this genome)]
1) UMP <=> UDP. ATP + UMP <=> ADP + UDP (R00158, EC 2.7.4.22). Catalysed by uridylate kinase: pyrH (XNC2_3858).
2) UDP <=> UTP. ATP + UDP <=> ADP + UTP (R00156, EC 2.7.4.6). Catalysed by nucleoside-diphosphate kinase: ndk.
3) UTP <=> CTP. ATP + UTP + Ammonia <=> ADP + Orthophosphate + CTP (R00571, EC 6.3.4.2). Catalysed by CTP synthase: pyrG (XNC2_0863). Alternatively: ATP + UTP + L-Glutamine + H2O <=> ADP + Orthophosphate + CTP + L-Glutamate (R00573, EC 6.3.4.2). Catalysed by CTP synthase: pyrG.
4) CTP <=> CDP. ATP + CDP <=> ADP + CTP (R00570, EC 2.7.4.6). Catalysed by nucleoside-diphosphate kinase: ndk.

[ADP-LDmanHep biosynthesis, sedoheptulose-7P => ADP-LDmanHep (module M00064, complete in this genome)]
1) Sedoheptulose 7-phosphate <=> D-glycero-beta-D-manno-Heptose 7-phosphate (R05645, EC 5.3.1.28). Catalysed by D-sedoheptulose 7-phosphate isomerase: lpcA (XNC2_2922).
2) D-glycero-beta-D-manno-Heptose 7-phosphate <=> D-glycero-beta-D-manno-Heptose 1,7-bisphosphate. ATP + D-glycero-beta-D-manno-Heptose 7-phosphate <=> ADP + D-glycero-beta-D-manno-Heptose 1,7-bisphosphate (R05646, EC 2.7.1.167). Catalysed by D-beta-D-heptose 7-phosphate kinase / D-beta-D-heptose 1-phosphate adenosyltransferase: rfaE (XNC2_3938).
3) D-glycero-beta-D-manno-Heptose 1,7-bisphosphate <=> D-glycero-beta-D-manno-Heptose 1-phosphate. D-glycero-beta-D-manno-Heptose 1,7-bisphosphate + H2O <=> D-glycero-beta-D-manno-Heptose 1-phosphate + Orthophosphate (R05647, EC 3.1.3.82). Catalysed by D-glycero-D-manno-heptose 1,7-bisphosphate phosphatase: gmhB (XNC2_3832).
4) D-glycero-beta-D-manno-Heptose 1-phosphate <=> ADP-D-glycero-beta-D-manno-heptose. ATP + D-glycero-beta-D-manno-Heptose 1-phosphate <=> Diphosphate + ADP-D-glycero-beta-D-manno-heptose (R05644, EC 2.7.7.70). Catalysed by D-beta-D-heptose 7-phosphate kinase / D-beta-D-heptose 1-phosphate adenosyltransferase: rfaE.
5) ADP-D-glycero-beta-D-manno-heptose <=> ADP-L-glycero-beta-D-manno-heptose (R05176, EC 5.1.3.20). Catalysed by ADP-L-glycero-D-manno-heptose 6-epimerase: rfaD (XNC2_0153).

[Coenzyme A biosynthesis, pantothenate => CoA (module M00120, complete in this genome)]
1) Pantothenate <=> D-4'-Phosphopantothenate. ATP + Pantothenate <=> ADP + D-4'-Phosphopantothenate (R03018, EC 2.7.1.33). Catalysed by type I pantothenate kinase: coaA (XNC2_0288).
2) D-4'-Phosphopantothenate <=> (R)-4'-Phosphopantothenoyl-L-cysteine. CTP + D-4'-Phosphopantothenate + L-Cysteine <=> CMP + Diphosphate + (R)-4'-Phosphopantothenoyl-L-cysteine (R04231, EC 6.3.2.5). Catalysed by phosphopantothenoylcysteine decarboxylase / phosphopantothenate---cysteine ligase: dfp (XNC2_0180).
3) (R)-4'-Phosphopantothenoyl-L-cysteine <=> Pantetheine 4'-phosphate. (R)-4'-Phosphopantothenoyl-L-cysteine <=> Pantetheine 4'-phosphate + CO2 (R03269, EC 4.1.1.36). Catalysed by phosphopantothenoylcysteine decarboxylase / phosphopantothenate---cysteine ligase: dfp.
4) Pantetheine 4'-phosphate <=> Dephospho-CoA. ATP + Pantetheine 4'-phosphate <=> Diphosphate + Dephospho-CoA (R03035, EC 2.7.7.3). Catalysed by pantetheine-phosphate adenylyltransferase: coaD (XNC2_0167).
5) Dephospho-CoA <=> CoA. ATP + Dephospho-CoA <=> ADP + CoA (R00130, EC 2.7.1.24). Catalysed by dephospho-CoA kinase: coaE (XNC2_1055).

[Biotin biosynthesis, pimeloyl-ACP/CoA => biotin (module M00123, complete in this genome)]
1) Pimeloyl-[acyl-carrier protein] <=> 8-Amino-7-oxononanoate. Pimeloyl-[acyl-carrier protein] + L-Alanine <=> 8-Amino-7-oxononanoate + Acyl-carrier protein + CO2 (R10124, EC 2.3.1.47). Catalysed by 8-amino-7-oxononanoate synthase: bioF (XNC2_1404).
2) New starting compound: Pimeloyl-CoA <=> 8-Amino-7-oxononanoate. Pimeloyl-CoA + L-Alanine <=> 8-Amino-7-oxononanoate + CoA + CO2 (R03210, EC 2.3.1.47). Catalysed by 8-amino-7-oxononanoate synthase: bioF.
